Metabolic pathways - Mycobacterium kubicae (part 6 of 8)
KEGG pathway mku01100
Organism: Mycobacterium kubicae (Prokaryotes > Bacteria > Actinomycetota > Mycobacterium)
Projected from a reference pathway through KEGG orthologs, so not all of it need apply to this organism.

[Further reactions]
1-Acyl-sn-glycerol 3-phosphate <=> Phosphatidate. Phosphatidate + CoA <=> 1-Acyl-sn-glycerol 3-phosphate + Acyl-CoA (R02241, EC 2.3.1.51). Catalysed by 1-acyl-sn-glycerol-3-phosphate acyltransferase: I2456_15560.
1,2-Diacyl-sn-glycerol <=> Triacylglycerol. Triacylglycerol + CoA <=> 1,2-Diacyl-sn-glycerol + Acyl-CoA (R02251, EC 2.3.1.20). Catalysed by wax synthase / diacylglycerol O-acyltransferase: I2456_02645, I2456_05905, I2456_06680, I2456_09105, I2456_10990, I2456_12670, I2456_12995, I2456_15820, I2456_18410, I2456_24980, I2456_26835; diacylglycerol O-acyltransferase / trehalose O-mycolyltransferase / mycolyltransferase Ag85: I2456_01850, I2456_13710, I2456_17125, I2456_27445.
2,5-Dioxopentanoate <=> 2-Oxoglutarate. 2,5-Dioxopentanoate + NADP+ + H2O <=> 2-Oxoglutarate + NADPH + H+ (R00264, EC 1.2.1.3). Catalysed by aldehyde dehydrogenase (NAD+): I2456_02065, I2456_02725, I2456_11680, I2456_18660, I2456_20000, I2456_20335, I2456_22450, I2456_25105.
(S)-1-Pyrroline-5-carboxylate <=> L-Proline. L-Proline + NAD+ <=> (S)-1-Pyrroline-5-carboxylate + NADH + H+ (R01248, EC 1.5.1.2). Catalysed by pyrroline-5-carboxylate reductase: I2456_04250.
Sedoheptulose 7-phosphate <=> D-glycero-alpha-D-manno-Heptose 7-phosphate (R09769, EC 5.3.1.28). Catalysed by D-sedoheptulose 7-phosphate isomerase: I2456_26320.
L-Arogenate <=> L-Phenylalanine. L-Arogenate <=> L-Phenylalanine + H2O + CO2 (R00691, EC 4.2.1.51, 4.2.1.91). Catalysed by cyclohexadienyl dehydratase: I2456_00955; prephenate dehydratase: pheA.
Nitrate <=> Nitrite. Nitrate + Hydroquinone <=> Nitrite + Quinone + H2O (R09497, EC 1.7.5.1). Catalysed by nitrate reductase / nitrite oxidoreductase, alpha subunit: I2456_20180; nitrate reductase / nitrite oxidoreductase, beta subunit: narH; nitrate reductase gamma subunit: narI.
UDP-N-acetyl-D-mannosamine <=> UDP-N-acetyl-D-mannosaminouronate. UDP-N-acetyl-D-mannosamine + 2 NAD+ + H2O <=> UDP-N-acetyl-D-mannosaminouronate + 2 NADH + 2 H+ (R03317, EC 1.1.1.336). Catalysed by UDP-N-acetyl-D-mannosaminuronic acid dehydrogenase: I2456_11440.
Hexadecanoic acid <=> Palmitoyl-CoA. ATP + Hexadecanoic acid + CoA <=> AMP + Palmitoyl-CoA + Diphosphate (R01280, EC 6.2.1.3). Catalysed by long-chain-fatty-acid---CoA ligase: I2456_14015, I2456_15585.
Ubiquinone + NADH + H+ => Ubiquinol + NAD+. Ubiquinone + NADH + H+ + 4 H+ <=> Ubiquinol + NAD+ + 4 H+ (R11945, EC 7.1.1.2). Catalysed by NADH-quinone oxidoreductase subunit A: I2456_07500, I2456_17690; NADH-quinone oxidoreductase subunit B: I2456_07495; NADH-quinone oxidoreductase subunit C: I2456_07490; NADH-quinone oxidoreductase subunit D: I2456_07485; NADH-quinone oxidoreductase subunit E: nuoE (I2456_07480); NADH-quinone oxidoreductase subunit F: nuoF (I2456_07475); NADH-quinone oxidoreductase subunit G: I2456_07470; NADH-quinone oxidoreductase subunit H: nuoH (I2456_07465), I2456_17680; NADH-quinone oxidoreductase subunit I: nuoI (I2456_07460); NADH-quinone oxidoreductase subunit J: I2456_07455, I2456_17675; NADH-quinone oxidoreductase subunit K: nuoK (I2456_07450); NADH-quinone oxidoreductase subunit L: nuoL (I2456_07445), I2456_17665; NADH-quinone oxidoreductase subunit M: I2456_07440, I2456_17660; NADH-quinone oxidoreductase subunit N: nuoN (I2456_07435), I2456_17655; NAD(P)H-quinone oxidoreductase subunit 4L: I2456_17670.
D-Ribose 5-phosphate <=> 5-Phospho-alpha-D-ribose 1-diphosphate. ATP + D-Ribose 5-phosphate <=> AMP + 5-Phospho-alpha-D-ribose 1-diphosphate (R01049, EC 2.7.6.1). Catalysed by ribose-phosphate pyrophosphokinase: I2456_21175.
D-Ribose 5-phosphate + D-Glyceraldehyde 3-phosphate + L-Glutamine <=> Pyridoxal phosphate. D-Ribose 5-phosphate + D-Glyceraldehyde 3-phosphate + L-Glutamine <=> Pyridoxal phosphate + L-Glutamate + 3 H2O + Orthophosphate (R10089, EC 4.3.3.6). Catalysed by pyridoxal 5'-phosphate synthase pdxS subunit: pdxS (I2456_10345); pyridoxal 5'-phosphate synthase pdxT subunit: pdxT (I2456_10355).
2-Oxoadipate <=> Glutaryl-CoA. 2-Oxoadipate + CoA + NAD+ <=> Glutaryl-CoA + CO2 + NADH + H+ (R01933, EC 1.2.1.-). Catalysed by dihydrolipoyl dehydrogenase: lpdA.
Malonyl-[acyl-carrier protein] + Hexadecanoyl-[acp] <=> 3-Oxostearoyl-[acp]. Hexadecanoyl-[acp] + Malonyl-[acyl-carrier protein] <=> 3-Oxostearoyl-[acp] + Acyl-carrier protein + CO2 (R07762, EC 2.3.1.-). Catalysed by fatty acid synthase, bacteria type: I2456_18640.
3-Oxostearoyl-[acp] <=> (3R)-3-Hydroxyoctadecanoyl-[acyl-carrier protein]. 3-Oxostearoyl-[acp] + NADPH + H+ <=> (3R)-3-Hydroxyoctadecanoyl-[acyl-carrier protein] + NADP+ (R07763, EC 1.1.1.100, 2.3.1.-). Catalysed by 3-oxoacyl-[acyl-carrier protein] reductase: I2456_00050, I2456_00505, I2456_00910, I2456_01915, I2456_02860, I2456_14025, I2456_14035, I2456_14475, I2456_19095, fabG, I2456_22700, I2456_25625, I2456_26915; fatty acid synthase, bacteria type: I2456_18640.
(3R)-3-Hydroxyoctadecanoyl-[acyl-carrier protein] <=> (2E)-Octadecenoyl-[acp]. (3R)-3-Hydroxyoctadecanoyl-[acyl-carrier protein] <=> (2E)-Octadecenoyl-[acp] + H2O (R07764, EC 2.3.1.-). Catalysed by fatty acid synthase, bacteria type: I2456_18640.
(2E)-Octadecenoyl-[acp] <=> Octadecanoyl-[acyl-carrier protein]. (2E)-Octadecenoyl-[acp] + NADH + H+ <=> Octadecanoyl-[acyl-carrier protein] + NAD+ (R07765, EC 1.3.1.9, 2.3.1.-). Catalysed by enoyl-[acyl-carrier protein] reductase II: I2456_13985; fatty acid synthase, bacteria type: I2456_18640.
Retinol <=> Retinal. Retinol + NAD+ <=> Retinal + NADH + H+ (R02124, EC 1.1.1.1). Catalysed by alcohol dehydrogenase: I2456_23770; S-(hydroxymethyl)glutathione dehydrogenase / alcohol dehydrogenase: I2456_25140; alcohol dehydrogenase, propanol-preferring: I2456_13500.
CoA <=> Acyl-carrier protein. CoA + Apo-[acyl-carrier protein] <=> Adenosine 3',5'-bisphosphate + Acyl-carrier protein (R01625, EC 2.7.8.7). Catalysed by holo-[acyl-carrier protein] synthase: I2456_18635.
Pantetheine 4'-phosphate <=> Dephospho-CoA. Dephospho-CoA + H2O <=> Pantetheine 4'-phosphate + AMP (R03036, EC 3.6.1.9). Catalysed by nucleoside triphosphate diphosphatase: I2456_21140.
Hexadecanoyl-[acp] <=> Hexadecenoyl-[acyl-carrier protein]. Hexadecanoyl-[acp] + 2 Reduced ferredoxin + Oxygen + 2 H+ <=> Hexadecenoyl-[acyl-carrier protein] + 2 Oxidized ferredoxin + 2 H2O (R08161, EC 1.14.19.2). Catalysed by acyl-[acyl-carrier protein] desaturase: I2456_24755; acyl-[acyl-carrier protein] desaturase: I2456_20675.
Hexadecanoyl-[acp] <=> Palmitoyl-CoA. Hexadecanoyl-[acp] + CoA <=> Palmitoyl-CoA + Acyl-carrier protein (R10700, EC 2.3.1.-). Catalysed by fatty acid synthase, bacteria type: I2456_18640.
Acetoacetyl-CoA <=> Acetoacetate. Succinyl-CoA + Acetoacetate <=> Succinate + Acetoacetyl-CoA (R00410, EC 2.8.3.5). Catalysed by 3-oxoacid CoA-transferase subunit A: I2456_18505; 3-oxoacid CoA-transferase subunit B: I2456_18500.
Acetoacetyl-CoA <=> (S)-3-Hydroxybutanoyl-CoA. (S)-3-Hydroxybutanoyl-CoA + NADP+ <=> Acetoacetyl-CoA + NADPH + H+ (R01976, EC 1.1.1.157). Catalysed by 3-hydroxybutyryl-CoA dehydrogenase: I2456_04100.
(S)-3-Hydroxybutanoyl-CoA <=> (R)-3-Hydroxybutanoyl-CoA (R03276, EC 5.1.2.3). Catalysed by 3-hydroxyacyl-CoA dehydrogenase / enoyl-CoA hydratase / 3-hydroxybutyryl-CoA epimerase: I2456_22255.
3-Oxopropanoate <=> beta-Alanine. beta-Alanine + 2-Oxoglutarate <=> 3-Oxopropanoate + L-Glutamate (R00908, EC 2.6.1.19). Catalysed by 4-aminobutyrate aminotransferase / (S)-3-amino-2-methylpropionate transaminase / 5-aminovalerate transaminase: gabT.
Propanoyl-CoA <=> Propanoyl phosphate. Propanoyl-CoA + Orthophosphate <=> Propanoyl phosphate + CoA (R00921, EC 2.3.1.8). Catalysed by phosphate acetyltransferase: pta.
Propanoyl-CoA <=> 2-Methylacetoacetyl-CoA. Propanoyl-CoA + Acetyl-CoA <=> CoA + 2-Methylacetoacetyl-CoA (R00927, EC 2.3.1.16). Catalysed by acetyl-CoA acyltransferase: I2456_22915, I2456_25555, I2456_25610, I2456_06750, I2456_09480, I2456_20320, I2456_22615, I2456_23455.
2,5-Dichloro-4-oxohex-2-enedioate <=> 2,5-Dichloro-carboxymethylenebut-2-en-4-olide. 2,5-Dichloro-carboxymethylenebut-2-en-4-olide + H2O <=> 2,5-Dichloro-4-oxohex-2-enedioate (R06835, EC 3.1.1.45). Catalysed by carboxymethylenebutenolidase: I2456_09635, I2456_13670, I2456_14910, I2456_20850.
L-Glutamate <=> L-Glutamine. L-Glutamine + H2O <=> L-Glutamate + Ammonia (R00256, EC 3.5.1.2, 6.3.5.5). Catalysed by carbamoyl-phosphate synthase large subunit: carB; carbamoyl-phosphate synthase small subunit: carA; phosphoribosylformylglycinamidine synthase subunit PurQ / glutaminase: purQ.
L-Glutamate <=> D-Glutamate (R00260, EC 5.1.1.3). Catalysed by glutamate racemase: I2456_19210.
2-Oxoglutarate <=> L-Glutamate. 2 L-Glutamate + NADP+ <=> L-Glutamine + 2-Oxoglutarate + NADPH + H+ (R00114, EC 1.4.1.13). Catalysed by glutamate synthase (NADPH) large chain: gltB; glutamate synthase (NADPH) small chain: I2456_27710.
L-Glutamate <=> (S)-1-Pyrroline-5-carboxylate. (S)-1-Pyrroline-5-carboxylate + NAD+ + 2 H2O <=> L-Glutamate + NADH + H+ (R00707, EC 1.2.1.88). Catalysed by 1-pyrroline-5-carboxylate dehydrogenase: pruA.
2-Oxoglutarate <=> L-Glutamate. L-Glutamate + NAD+ + H2O <=> 2-Oxoglutarate + Ammonia + NADH + H+ (R00243, EC 1.4.1.2). Catalysed by glutamate dehydrogenase: I2456_18380.
Glyoxylate <=> 2-Hydroxy-3-oxopropanoate. 2 Glyoxylate <=> 2-Hydroxy-3-oxopropanoate + CO2 (R00013, EC 4.1.1.47). Catalysed by tartronate-semialdehyde synthase: gcl (I2456_07065).
L-erythro-4-Hydroxyglutamate <=> L-1-Pyrroline-3-hydroxy-5-carboxylate. L-1-Pyrroline-3-hydroxy-5-carboxylate + NAD+ + 2 H2O <=> L-erythro-4-Hydroxyglutamate + NADH + H+ (R04444, EC 1.2.1.88). Catalysed by 1-pyrroline-5-carboxylate dehydrogenase: pruA.
L-erythro-4-Hydroxyglutamate <=> L-1-Pyrroline-3-hydroxy-5-carboxylate. L-1-Pyrroline-3-hydroxy-5-carboxylate + NADP+ + 2 H2O <=> L-erythro-4-Hydroxyglutamate + NADPH + H+ (R04445, EC 1.2.1.88). Catalysed by 1-pyrroline-5-carboxylate dehydrogenase: pruA.
L-erythro-4-Hydroxyglutamate <=> L-4-Hydroxyglutamate semialdehyde. L-erythro-4-Hydroxyglutamate + NADH + H+ <=> L-4-Hydroxyglutamate semialdehyde + NAD+ + H2O (R05051, EC 1.2.1.88). Catalysed by 1-pyrroline-5-carboxylate dehydrogenase: pruA.
Glyoxylate <=> Glycolate. Glycolate + Acceptor <=> Glyoxylate + Reduced acceptor (R00476, EC 1.1.99.14). Catalysed by glycolate dehydrogenase FAD-linked subunit: I2456_07080, I2456_19730.
Hydroxypyruvate <=> 2-Hydroxy-3-oxopropanoate (R01394, EC 5.3.1.22). Catalysed by hydroxypyruvate isomerase: I2456_07075.
alpha-Aminopropiononitrile <=> Alanine. alpha-Aminopropiononitrile + 2 H2O <=> Alanine + Ammonia (R03542, EC 3.5.5.1). Catalysed by nitrilase: I2456_06745.
gamma-Amino-gamma-cyanobutanoate <=> Glutamate. gamma-Amino-gamma-cyanobutanoate + 2 H2O <=> Glutamate + Ammonia (R01887, EC 3.5.5.1). Catalysed by nitrilase: I2456_06745.
Pyruvate <=> (S)-Lactate. (S)-Lactate + 2 Ferricytochrome c <=> Pyruvate + 2 Ferrocytochrome c + 2 H+ (R00196, EC 1.1.2.3). Catalysed by L-lactate dehydrogenase (cytochrome): I2456_13580.
(S)-Lactate <=> Acetate. (S)-Lactate + Oxygen <=> Acetate + CO2 + H2O (R00319, EC 1.13.12.4). Catalysed by lactate 2-monooxygenase: I2456_01065, I2456_09140.
Acetate <=> Acetyl adenylate. ATP + Acetate <=> Diphosphate + Acetyl adenylate (R00316, EC 6.2.1.1). Catalysed by acetyl-CoA synthetase: acs.
Acetyl adenylate <=> Acetyl-CoA. Acetyl adenylate + CoA <=> AMP + Acetyl-CoA (R00236, EC 6.2.1.1). Catalysed by acetyl-CoA synthetase: acs.
Acetaldehyde <=> Acetate. Acetaldehyde + NAD+ + H2O <=> Acetate + NADH + H+ (R00710, EC 1.2.1.3). Catalysed by aldehyde dehydrogenase (NAD+): I2456_02065, I2456_02725, I2456_11680, I2456_18660, I2456_20000, I2456_20335, I2456_22450, I2456_25105.
Acetaldehyde <=> Acetate. Acetaldehyde + NADP+ + H2O <=> Acetate + NADPH + H+ (R00711, EC 1.2.1.-). Catalysed by aldehyde dehydrogenase: I2456_04050.
alpha-D-Ribose 1-methylphosphonate 5-triphosphate <=> alpha-D-Ribose 1-methylphosphonate 5-phosphate. alpha-D-Ribose 1-methylphosphonate 5-triphosphate + H2O <=> alpha-D-Ribose 1-methylphosphonate 5-phosphate + Diphosphate (R10186, EC 3.6.1.63). Catalysed by alpha-D-ribose 1-methylphosphonate 5-triphosphate diphosphatase: I2456_01415.
Acetyl phosphate <=> Acetate. Acetyl phosphate + H2O <=> Acetate + Orthophosphate (R00317, EC 3.6.1.7). Catalysed by acylphosphatase: I2456_08980.
Pyruvate <=> L-Cysteine. L-Cysteine + H2O <=> Hydrogen sulfide + Pyruvate + Ammonia (R00782, EC 4.4.1.13). Catalysed by cysteine-S-conjugate beta-lyase: I2456_16310.
L-Cystine <=> Thiocysteine. L-Cystine + H2O <=> Pyruvate + Ammonia + Thiocysteine (R02408, EC 4.4.1.13). Catalysed by cysteine-S-conjugate beta-lyase: I2456_16310.
D-Alanine <=> D-Alanyl-D-alanine. ATP + 2 D-Alanine <=> ADP + Orthophosphate + D-Alanyl-D-alanine (R01150, EC 6.3.2.4). Catalysed by D-alanine-D-alanine ligase: I2456_08825.
Pyruvate <=> Mercaptopyruvate. Mercaptopyruvate + Thioredoxin <=> Hydrogen sulfide + Pyruvate + Thioredoxin disulfide (R03105, EC 2.8.1.2). Catalysed by thiosulfate/3-mercaptopyruvate sulfurtransferase: I2456_06335, I2456_16280, I2456_24800.
Pyruvate <=> Acetate. Pyruvate + Ubiquinone + H2O <=> Acetate + Ubiquinol + CO2 (R03145, EC 1.2.5.1). Catalysed by pyruvate dehydrogenase (quinone): I2456_14695.
L-Cysteine + [Enzyme]-cysteine <=> [Enzyme]-S-sulfanylcysteine. [Enzyme]-cysteine + L-Cysteine <=> [Enzyme]-S-sulfanylcysteine + L-Alanine (R07460, EC 2.8.1.7). Catalysed by cysteine desulfurase: I2456_08590.
3-Sulfino-L-alanine <=> Hypotaurine. 3-Sulfino-L-alanine <=> Hypotaurine + CO2 (R02466, EC 4.1.1.15). Catalysed by glutamate decarboxylase: I2456_05705.
Taurine <=> L-Cysteate. L-Cysteate <=> Taurine + CO2 (R01682, EC 4.1.1.15). Catalysed by glutamate decarboxylase: I2456_05705.
Phosphoenolpyruvate <=> Pyruvate. Nucleoside triphosphate + Pyruvate <=> NDP + Phosphoenolpyruvate (R02320, EC 2.7.1.40). Catalysed by pyruvate kinase: pyk.
Phosphoenolpyruvate <=> Enolpyruvoyl-2-diphospho-5'-guanosine. Phosphoenolpyruvate + GTP <=> Enolpyruvoyl-2-diphospho-5'-guanosine + Diphosphate (R12646, EC 2.7.7.105). Catalysed by 2-phospho-L-lactate/phosphoenolpyruvate guanylyltransferase: cofC.
Enolpyruvoyl-2-diphospho-5'-guanosine <=> Dehydro coenzyme F420-0. Enolpyruvoyl-2-diphospho-5'-guanosine + 7,8-Didemethyl-8-hydroxy-5-deazariboflavin <=> GMP + Dehydro coenzyme F420-0 (R12648, EC 2.7.8.28). Catalysed by LPPG:FO 2-phospho-L-lactate transferase: I2456_06475.
Dehydro coenzyme F420-0 <=> Coenzyme F420-0. Coenzyme F420-0 + FMN <=> Dehydro coenzyme F420-0 + Reduced FMN (R12720, EC 1.3.8.17). Catalysed by dehydro coenzyme F420 reductase / coenzyme F420-0:L-glutamate ligase / coenzyme F420-1:gamma-L-glutamate ligase: I2456_06470.
Oxaloacetate <=> L-Aspartate. L-Aspartate + H2O + Oxygen <=> Oxaloacetate + Ammonia + Hydrogen peroxide (R00357, EC 1.4.3.16). Catalysed by L-aspartate oxidase: I2456_11875.
2-Oxoglutarate <=> Succinyl-CoA. 2-Oxoglutarate + CoA + NAD+ <=> Succinyl-CoA + CO2 + NADH + H+ (R08549, EC 1.2.1.105). Catalysed by dihydrolipoyl dehydrogenase: lpdA; multifunctional 2-oxoglutarate metabolism enzyme: I2456_19790.
D-Glutamate <=> D-Glutamine. D-Glutamine + H2O <=> D-Glutamate + Ammonia (R01579, EC 3.5.1.2). Catalysed by phosphoribosylformylglycinamidine synthase subunit PurQ / glutaminase: purQ.
Lanosterol <=> 4,4-Dimethyl-5alpha-cholesta-8,14,24-trien-3beta-ol. Lanosterol + 6 Reduced ferredoxin + 6 H+ + 3 Oxygen <=> 4,4-Dimethyl-5alpha-cholesta-8,14,24-trien-3beta-ol + Formate + 6 Oxidized ferredoxin + 4 H2O (R12323, EC 1.14.15.36). Catalysed by sterol 14alpha-demethylase: I2456_00480, I2456_25125.
2-Hydroxy-2,4-pentadienoate <=> 2-Hydroxy-6-oxonona-2,4-diene-1,9-dioate. 2-Hydroxy-2,4-pentadienoate + Succinate <=> 2-Hydroxy-6-oxonona-2,4-diene-1,9-dioate + H2O (R02603, EC 3.7.1.14). Catalysed by 2-hydroxy-6-oxonona-2,4-dienedioate hydrolase: I2456_22530, I2456_22810.
2-Methylpropanoyl-CoA <=> 2-Methylprop-2-enoyl-CoA. 2-Methylpropanoyl-CoA + Acceptor <=> 2-Methylprop-2-enoyl-CoA + Reduced acceptor (R02661, EC 1.3.8.5, 1.3.8.7). Catalysed by acyl-CoA dehydrogenase: I2456_00240, I2456_01275, I2456_01880, I2456_02100, I2456_02770, I2456_07535, I2456_07625, I2456_21610, I2456_22560, I2456_22620, I2456_23440, I2456_24110, I2456_27070; short-chain 2-methylacyl-CoA dehydrogenase: I2456_18485.
2-Methylprop-2-enoyl-CoA <=> (S)-3-Hydroxyisobutyryl-CoA. 2-Methylprop-2-enoyl-CoA + H2O <=> (S)-3-Hydroxyisobutyryl-CoA (R04224, EC 4.2.1.17). Catalysed by enoyl-CoA hydratase: I2456_08380, I2456_11240, I2456_18465, I2456_20785; 3-hydroxyacyl-CoA dehydrogenase / enoyl-CoA hydratase / 3-hydroxybutyryl-CoA epimerase: I2456_22255.
(S)-3-Hydroxyisobutyrate <=> (S)-Methylmalonate semialdehyde. (S)-3-Hydroxyisobutyrate + NAD+ <=> (S)-Methylmalonate semialdehyde + NADH + H+ (R05066, EC 1.1.1.31). Catalysed by 3-hydroxyisobutyrate dehydrogenase: mmsB (I2456_05505).
(S)-Methylmalonate semialdehyde <=> Propanoyl-CoA. (S)-Methylmalonate semialdehyde + CoA + NAD+ <=> Propanoyl-CoA + CO2 + NADH + H+ (R00935, EC 1.2.1.27). Catalysed by malonate-semialdehyde dehydrogenase (acetylating) / methylmalonate-semialdehyde dehydrogenase: I2456_05515.
(S)-Methylmalonate semialdehyde <=> Methylmalonate. (S)-Methylmalonate semialdehyde + NAD+ + H2O <=> Methylmalonate + NADH + H+ (R03869, EC 1.2.1.3). Catalysed by aldehyde dehydrogenase (NAD+): I2456_02065, I2456_02725, I2456_11680, I2456_18660, I2456_20000, I2456_20335, I2456_22450, I2456_25105.
(S)-Methylmalonate semialdehyde <=> L-3-Aminoisobutanoate. L-3-Aminoisobutanoate + 2-Oxoglutarate <=> (S)-Methylmalonate semialdehyde + L-Glutamate (R04188, EC 2.6.1.22). Catalysed by 4-aminobutyrate aminotransferase / (S)-3-amino-2-methylpropionate transaminase / 5-aminovalerate transaminase: gabT.
2-Phenylacetamide <=> Phenylacetic acid. 2-Phenylacetamide + H2O <=> Phenylacetic acid + Ammonia (R02540, EC 3.5.1.4). Catalysed by amidase: I2456_09165, I2456_16335, I2456_17200, I2456_19690.
L-Phenylalanine <=> 2-Phenylacetamide. L-Phenylalanine + Oxygen <=> 2-Phenylacetamide + CO2 (R00698, EC 1.11.1.21). Catalysed by catalase-peroxidase: katG (I2456_14180).
4-Coumaryl alcohol <=> p-Hydroxyphenyl lignin (R04007, EC 1.11.1.21). Catalysed by catalase-peroxidase: katG.
Coniferyl alcohol <=> Guaiacyl lignin (R02596, EC 1.11.1.21). Catalysed by catalase-peroxidase: katG.
Sinapyl alcohol <=> Syringyl lignin (R03919, EC 1.11.1.21). Catalysed by catalase-peroxidase: katG.
Itaconate <=> Itaconyl-CoA. ATP + Itaconate + CoA <=> ADP + Orthophosphate + Itaconyl-CoA (R02404, EC 6.2.1.5). Catalysed by succinyl-CoA synthetase alpha subunit: sucD; succinyl-CoA synthetase beta subunit: sucC.
D-Fructose 6-phosphate <=> D-Fructose 1,6-bisphosphate. Diphosphate + D-Fructose 6-phosphate <=> Orthophosphate + D-Fructose 1,6-bisphosphate (R00764, EC 2.7.1.90). Catalysed by ATP-dependent phosphofructokinase / diphosphate-dependent phosphofructokinase: I2456_08685.
GTP <=> GMP. GTP + H2O <=> GMP + Diphosphate (R00426, EC 3.6.1.9). Catalysed by nucleoside triphosphate diphosphatase: I2456_21140.
GTP <=> Guanosine 3'-diphosphate 5'-triphosphate. ATP + GTP <=> AMP + Guanosine 3'-diphosphate 5'-triphosphate (R00429, EC 2.7.6.5). Catalysed by GTP diphosphokinase / guanosine-3',5'-bis(diphosphate) 3'-diphosphatase: I2456_10445.
Guanosine 3'-diphosphate 5'-triphosphate <=> Guanosine 3',5'-bis(diphosphate). Guanosine 3'-diphosphate 5'-triphosphate + H2O <=> Guanosine 3',5'-bis(diphosphate) + Orthophosphate (R03409, EC 3.6.1.11, 3.6.1.40). Catalysed by exopolyphosphatase / guanosine-5'-triphosphate,3'-diphosphate pyrophosphatase: I2456_04230, I2456_21115.
Guanosine 3',5'-bis(diphosphate) <=> GDP. Guanosine 3',5'-bis(diphosphate) + H2O <=> GDP + Diphosphate (R00336, EC 3.1.7.2). Catalysed by GTP diphosphokinase / guanosine-3',5'-bis(diphosphate) 3'-diphosphatase: I2456_10445.
GDP <=> GTP. GTP + Pyruvate <=> GDP + Phosphoenolpyruvate (R00430, EC 2.7.1.40). Catalysed by pyruvate kinase: pyk.
GTP <=> 3',5'-Cyclic GMP. GTP <=> 3',5'-Cyclic GMP + Diphosphate (R00434, EC 4.6.1.1). Catalysed by adenylate cyclase: I2456_03135, I2456_05765, I2456_12010, I2456_20660, I2456_26040.
Guanosine <=> Guanine. Guanosine + H2O <=> Guanine + D-Ribose (R01677, EC 3.2.2.1). Catalysed by purine nucleosidase: I2456_05875.
Guanine <=> GMP. GMP + Diphosphate <=> Guanine + 5-Phospho-alpha-D-ribose 1-diphosphate (R01229, EC 2.4.2.8). Catalysed by hypoxanthine phosphoribosyltransferase: hpt (I2456_25975).
Xanthosine <=> Xanthine. Xanthosine + H2O <=> Xanthine + D-Ribose (R02143, EC 3.2.2.1). Catalysed by purine nucleosidase: I2456_05875.
Xanthine <=> Xanthosine 5'-phosphate. Xanthosine 5'-phosphate + Diphosphate <=> Xanthine + 5-Phospho-alpha-D-ribose 1-diphosphate (R02142, EC 2.4.2.8). Catalysed by hypoxanthine phosphoribosyltransferase: hpt.
Xanthosine <=> Xanthine. Xanthosine + Orthophosphate <=> Xanthine + alpha-D-Ribose 1-phosphate (R02297, EC 2.4.2.1). Catalysed by purine-nucleoside phosphorylase: I2456_06225.
1,7-Dimethylxanthine <=> 5-Acetylamino-6-formylamino-3-methyluracil (R07940, EC 2.3.1.5). Catalysed by arylamine N-acetyltransferase: I2456_25660.
dGTP <=> dGMP. dGTP + H2O <=> dGMP + Diphosphate (R01855, EC 3.6.1.-). Catalysed by XTP/dITP diphosphohydrolase: rdgB (I2456_19185).
dGTP <=> Deoxyguanosine. dGTP + H2O <=> Deoxyguanosine + Triphosphate (R01856, EC 3.1.5.1). Catalysed by dGTPase: I2456_17120.
Deoxyguanosine <=> Guanine. Deoxyguanosine + Orthophosphate <=> Guanine + 2-Deoxy-D-ribose 1-phosphate (R01969, EC 2.4.2.1). Catalysed by purine-nucleoside phosphorylase: I2456_06225.
Dihydrofolate <=> Folate. Dihydrofolate + NAD+ <=> Folate + NADH + H+ (R02235, EC 1.5.1.3). Catalysed by dihydrofolate reductase: I2456_09645.
Folate <=> Tetrahydrofolate. Tetrahydrofolate + 2 NAD+ <=> Folate + 2 NADH + 2 H+ (R00937, EC 1.5.1.3). Catalysed by dihydrofolate reductase: I2456_09645.
Folinic acid <=> 5,10-Methenyltetrahydrofolate. ATP + Folinic acid + H+ <=> ADP + Orthophosphate + 5,10-Methenyltetrahydrofolate (R02301, EC 6.3.3.2). Catalysed by 5-formyltetrahydrofolate cyclo-ligase: I2456_21550.
Tetrahydrofolate <=> 10-Formyltetrahydrofolate. L-Methionyl-tRNA + 10-Formyltetrahydrofolate <=> Tetrahydrofolate + N-Formylmethionyl-tRNA (R03940, EC 2.1.2.9). Catalysed by methionyl-tRNA formyltransferase: I2456_10845, I2456_17290.
Tetrahydrofolate <=> 5,10-Methenyltetrahydrofolate. 5'-Phosphoribosylglycinamide + 5,10-Methenyltetrahydrofolate + H2O <=> 5'-Phosphoribosyl-N-formylglycinamide + Tetrahydrofolate (R04326, EC 2.1.2.2). Catalysed by phosphoribosylglycinamide formyltransferase 1: I2456_21680.
Folate <=> Tetrahydrofolate. Tetrahydrofolate + 2 NADP+ <=> Folate + 2 NADPH + 2 H+ (R00940, EC 1.5.1.3). Catalysed by dihydrofolate reductase: I2456_09645.
Dihydrofolate <=> Folate. Dihydrofolate + NADP+ <=> Folate + NADPH + H+ (R02236, EC 1.5.1.3). Catalysed by dihydrofolate reductase: I2456_09645.
L-Methionine <=> Methanethiol. O-Acetyl-L-homoserine + Methanethiol <=> L-Methionine + Acetate (R00651, EC 2.5.1.49). Catalysed by O-acetylhomoserine (thiol)-lyase: I2456_06035.
Thiosulfate <=> Sulfite. Thiosulfate + Cyanide ion <=> Sulfite + Thiocyanate (R01931, EC 2.8.1.1). Catalysed by thiosulfate/3-mercaptopyruvate sulfurtransferase: I2456_06335, I2456_16280, I2456_24800.
Adenylyl sulfate <=> P1,P4-Bis(5'-adenosyl)tetraphosphate. Adenylyl sulfate + ATP <=> Sulfate + P1,P4-Bis(5'-adenosyl)tetraphosphate (R01618, EC 2.7.7.53). Catalysed by ATP adenylyltransferase: I2456_10320.
AMP <=> Adenosine. ATP + Adenosine <=> ADP + AMP (R00185, EC 2.7.1.20). Catalysed by adenosine kinase: I2456_15660.
Adenosine <=> Adenine. Adenosine + H2O <=> Adenine + D-Ribose (R01245, EC 3.2.2.1). Catalysed by purine nucleosidase: I2456_05875.
Adenosine <=> Adenine. Adenosine + Orthophosphate <=> Adenine + alpha-D-Ribose 1-phosphate (R01561, EC 2.4.2.1). Catalysed by purine-nucleoside phosphorylase: I2456_06225; purine-nucleoside/S-methyl-5'-thioadenosine phosphorylase / adenosine deaminase: pgeF.
AMP <=> Adenine. AMP + Diphosphate <=> Adenine + 5-Phospho-alpha-D-ribose 1-diphosphate (R00190, EC 2.4.2.7). Catalysed by adenine phosphoribosyltransferase: I2456_10440.
P1,P4-Bis(5'-adenosyl)tetraphosphate <=> ADP. ADP + ATP <=> Orthophosphate + P1,P4-Bis(5'-adenosyl)tetraphosphate (R00126, EC 2.7.7.53). Catalysed by ATP adenylyltransferase: I2456_10320.
ATP <=> AMP. ATP + H2O <=> AMP + Diphosphate (R00087, EC 3.6.1.9). Catalysed by nucleoside triphosphate diphosphatase: I2456_21140.
ATP <=> 3',5'-Cyclic AMP. ATP <=> 3',5'-Cyclic AMP + Diphosphate (R00089, EC 4.6.1.1). Catalysed by adenylate cyclase: I2456_03135, I2456_05765, I2456_12010, I2456_20660, I2456_26040.
dATP <=> dADP. dATP + Pyruvate <=> dADP + Phosphoenolpyruvate (R01138, EC 2.7.1.40). Catalysed by pyruvate kinase: pyk.
dADP <=> dAMP. ATP + dAMP <=> ADP + dADP (R01547, EC 2.7.4.3). Catalysed by adenylate kinase: I2456_05480.
Deoxyadenosine <=> Deoxyinosine. Deoxyadenosine + H2O <=> Deoxyinosine + Ammonia (R02556, EC 3.5.4.4). Catalysed by adenosine deaminase: I2456_06165.
Deoxyadenosine <=> Adenine. Deoxyadenosine + Orthophosphate <=> Adenine + 2-Deoxy-D-ribose 1-phosphate (R02557, EC 2.4.2.1). Catalysed by purine-nucleoside phosphorylase: I2456_06225.
Methanesulfonic acid <=> Sulfite. Methanesulfonic acid + Reduced FMN + Oxygen <=> FMN + Sulfite + H2O + Formaldehyde (R10206, EC 1.14.14.34, 1.14.14.5). Catalysed by FMN reductase: I2456_00060; alkanesulfonate monooxygenase: I2456_04390, I2456_15005.
Methanethiol <=> Dimethyl sulfide. S-Adenosyl-L-methionine + Methanethiol <=> S-Adenosyl-L-homocysteine + Dimethyl sulfide (R11546, EC 2.1.1.334). Catalysed by methanethiol S-methyltransferase: I2456_06665.
Cob(I)yrinate a,c diamide <=> Adenosyl cobyrinate a,c diamide. Cob(I)yrinate a,c diamide + ATP <=> Adenosyl cobyrinate a,c diamide + Triphosphate (R05220, EC 2.5.1.17). Catalysed by cob(I)alamin adenosyltransferase: I2456_19330; cob(I)alamin adenosyltransferase: cobO.
1-(5'-Phosphoribosyl)-5-amino-4-imidazolecarboxamide <=> 5-Amino-4-imidazolecarboxyamide. 1-(5'-Phosphoribosyl)-5-amino-4-imidazolecarboxamide + Diphosphate <=> 5-Amino-4-imidazolecarboxyamide + 5-Phospho-alpha-D-ribose 1-diphosphate (R04378, EC 2.4.2.7). Catalysed by adenine phosphoribosyltransferase: I2456_10440.
Inosine <=> Hypoxanthine. Inosine + H2O <=> Hypoxanthine + D-Ribose (R01770, EC 3.2.2.1). Catalysed by purine nucleosidase: I2456_05875.
Hypoxanthine <=> Deoxyinosine. Deoxyinosine + Orthophosphate <=> Hypoxanthine + 2-Deoxy-D-ribose 1-phosphate (R02748, EC 2.4.2.1). Catalysed by purine-nucleoside phosphorylase: I2456_06225.
IMP <=> Hypoxanthine. IMP + Diphosphate <=> Hypoxanthine + 5-Phospho-alpha-D-ribose 1-diphosphate (R01132, EC 2.4.2.8). Catalysed by hypoxanthine phosphoribosyltransferase: hpt.
IMP <=> GMP. IMP + Ammonia + NADP+ <=> GMP + NADPH + H+ (R01134, EC 1.7.1.7). Catalysed by GMP reductase: I2456_13435.
Dimethylallyl diphosphate <=> tRNA containing 6-isopentenyladenosine. Dimethylallyl diphosphate + tRNA adenine <=> Diphosphate + tRNA containing 6-isopentenyladenosine (R01122, EC 2.5.1.75). Catalysed by tRNA dimethylallyltransferase: miaA (I2456_09795).
3-Methyl-2-oxobutanoic acid <=> L-Valine. L-Valine + Pyruvate <=> 3-Methyl-2-oxobutanoic acid + L-Alanine (R01215, EC 2.6.1.66). Catalysed by alanine-synthesizing transaminase: I2456_03305.
D-Fructose <=> D-Fructose 6-phosphate. ATP + D-Fructose <=> ADP + D-Fructose 6-phosphate (R00760, EC 2.7.1.4). Catalysed by fructokinase: I2456_21800.
D-Fructose 1-phosphate <=> Glycerone phosphate. D-Fructose 1-phosphate <=> Glycerone phosphate + D-Glyceraldehyde (R02568, EC 4.1.2.13). Catalysed by fructose-bisphosphate aldolase, class I: I2456_01385; fructose-bisphosphate aldolase, class II: fbaA.
alpha-D-Glucose <=> beta-D-Glucose (R01602, EC 5.1.3.3). Catalysed by aldose 1-epimerase: I2456_03435.
beta-D-Glucose <=> beta-D-Glucose 6-phosphate. ATP + beta-D-Glucose <=> ADP + beta-D-Glucose 6-phosphate (R01600, EC 2.7.1.2). Catalysed by glucokinase: I2456_05015.
beta-D-Glucose <=> beta-D-Glucose 6-phosphate. Polyphosphate + beta-D-Glucose <=> Polyphosphate + beta-D-Glucose 6-phosphate (R02187, EC 2.7.1.63). Catalysed by polyphosphate glucokinase: I2456_09925.
CTP <=> CMP. CTP + H2O <=> CMP + Diphosphate (R00515, EC 3.6.1.9, 3.6.1.-). Catalysed by nucleoside triphosphate diphosphatase: I2456_21140; nucleoside triphosphate pyrophosphatase: maf (I2456_06345).
Cytidine <=> Uridine. Cytidine + H2O <=> Uridine + Ammonia (R01878, EC 3.5.4.5). Catalysed by cytidine deaminase: I2456_06155.
CDP <=> CMP. ATP + CMP <=> ADP + CDP (R00512, EC 2.7.4.25). Catalysed by CMP/dCMP kinase: I2456_12460.
dCTP <=> dUTP. dCTP + H2O <=> dUTP + Ammonia (R02325, EC 3.5.4.13). Catalysed by dCTP deaminase: I2456_03265.
dUDP <=> dUMP. ATP + dUMP <=> ADP + dUDP (R02098, EC 2.7.4.9). Catalysed by dTMP kinase: I2456_06545.
L-Serine <=> L-Cysteine. L-Serine + Hydrogen sulfide <=> L-Cysteine + H2O (R00891, EC 4.2.1.22). Catalysed by cystathionine beta-synthase: I2456_20755.
L-Serine <=> 5,10-Methylenetetrahydromethanopterin. L-Serine + 5,6,7,8-Tetrahydromethanopterin <=> 5,10-Methylenetetrahydromethanopterin + Glycine + H2O (R09099, EC 2.1.2.1). Catalysed by glycine hydroxymethyltransferase: I2456_20680.
D-Glycerate <=> 2-Hydroxy-3-oxopropanoate. D-Glycerate + NAD+ <=> 2-Hydroxy-3-oxopropanoate + NADH + H+ (R01745, EC 1.1.1.60). Catalysed by 2-hydroxy-3-oxopropionate reductase: I2456_07070.
D-Glycerate <=> 2-Hydroxy-3-oxopropanoate. D-Glycerate + NADP+ <=> 2-Hydroxy-3-oxopropanoate + NADPH + H+ (R01747, EC 1.1.1.60). Catalysed by 2-hydroxy-3-oxopropionate reductase: I2456_07070.
Chitobiose <=> N-Acetyl-D-glucosamine. Chitobiose + H2O <=> 2 N-Acetyl-D-glucosamine (R00022, EC 3.2.1.52). Catalysed by beta-N-acetylhexosaminidase: I2456_02840.
Uroporphyrinogen I <=> Coproporphyrinogen I. Uroporphyrinogen I <=> Coproporphyrinogen I + 4 CO2 (R04972, EC 4.1.1.37). Catalysed by uroporphyrinogen decarboxylase: hemE.
Protoporphyrin <=> Magnesium protoporphyrin. ATP + Protoporphyrin + Magnesium cation + H2O <=> ADP + Orthophosphate + Magnesium protoporphyrin + 2 H+ (R03877, EC 6.6.1.1). Catalysed by magnesium chelatase subunit D: I2456_09360; magnesium chelatase subunit I: I2456_21670.
